Glycine, serine, alanine, and threonine metabolism in Blautia nov ERR2230066
Subsystem of AGORA2 Blautia nov ERR2230066, a genome-scale metabolic model of Blautia nov ERR2230066, version 2.01. It holds 10 reactions and 14 genes.

reaction | equation | compartment | EC | gene rule | PMID
ASPKi: aspartate kinase, irreversible | L-aspartate + ATP -> 4-Phospho-L-aspartate + ADP | cytosol | - | ERR2230066.contigs.RAST.CDS.600 or ERR2230066.contigs.RAST.CDS.1344 | -
ASAD: aspartate-semialdehyde dehydrogenase | L-Aspartate 4-semialdehyde + NADP+ + phosphate <-> 4-Phospho-L-aspartate + H+ + NADPH | cytosol | 1.2.1.11 | ERR2230066.contigs.RAST.CDS.103 | -
HSDx: homoserine dehydrogenase (NADH) | L-homoserine + NAD+ <-> L-Aspartate 4-semialdehyde + H+ + NADH | cytosol | 1.1.1.3 | ERR2230066.contigs.RAST.CDS.528 or ERR2230066.contigs.RAST.CDS.1451 | -
HSDy: homoserine dehydrogenase (NADPH) | L-homoserine + NADP+ <-> L-Aspartate 4-semialdehyde + H+ + NADPH | cytosol | 1.1.1.3 | ERR2230066.contigs.RAST.CDS.528 or ERR2230066.contigs.RAST.CDS.1451 | -
PGCDr: 3-Phospho-D-glycerateNAD+ 2-oxidoreductase | 3-Phospho-D-glycerate + NAD+ <-> 3-phosphonatooxypyruvate(3-) + H+ + NADH | cytosol | 1.1.1.95 | ERR2230066.contigs.RAST.CDS.982 or ERR2230066.contigs.RAST.CDS.2113 or ERR2230066.contigs.RAST.CDS.3038 or ERR2230066.contigs.RAST.CDS.1395 | -
PSERT: Phosphoserine Transaminase | 3-phosphonatooxypyruvate(3-) + L-glutamate -> 2-Oxoglutarate + O-Phospho-L-serine | cytosol | 2.6.1.52 | ERR2230066.contigs.RAST.CDS.1394 | -
PSP_L: Phosphoserine Phosphatase (L-Serine) | H2O + O-Phospho-L-serine -> phosphate + L-serine | cytosol | 3.1.3.3 | ERR2230066.contigs.RAST.CDS.2288 | -
THRS: Threonine Synthase | H2O + O-phosphonato-L-homoserine(2-) -> phosphate + L-threonine | cytosol | 4.2.3.1 | ERR2230066.contigs.RAST.CDS.3134 | -
THRAi: Threonine aldolase | L-threonine -> Acetaldehyde + Glycine | cytosol | - | ERR2230066.contigs.RAST.CDS.271 | -
THRD_L: L-Threonine Deaminase | L-threonine -> 2-Oxobutanoate + Ammonium | cytosol | 4.3.1.19 | ERR2230066.contigs.RAST.CDS.3037 | -

Genes: ERR2230066.contigs.RAST.CDS.103, ERR2230066.contigs.RAST.CDS.600, ERR2230066.contigs.RAST.CDS.1344, ERR2230066.contigs.RAST.CDS.528, ERR2230066.contigs.RAST.CDS.1451, ERR2230066.contigs.RAST.CDS.982, ERR2230066.contigs.RAST.CDS.2113, ERR2230066.contigs.RAST.CDS.3038, ERR2230066.contigs.RAST.CDS.1395, ERR2230066.contigs.RAST.CDS.1394, ERR2230066.contigs.RAST.CDS.2288, ERR2230066.contigs.RAST.CDS.271, ERR2230066.contigs.RAST.CDS.3037, ERR2230066.contigs.RAST.CDS.3134